De Novo Triacylglycerol Biosynthesis TG(16:0/20:2(11Z,14Z)/22:1(13Z)) (SMP0089372, PW090392)

Organism: Rattus norvegicus
Category: Metabolic

Summary
A triglyceride (TG, triacylglycerol, TAG, or triacylglyceride) is an ester derived from glycerol and three fatty acids. Triglycerides are the main constituents of body fat in humans and other animals, as well as vegetable fat. They are also present in the blood to enable the bidirectional transference of adipose fat and blood glucose from the liver, and are a major component of human skin oils (Wikipedia). De novo biosynthesis of triglycerides is also known as the phosphatidic acid pathway, and it is mainly associated with the liver and adipose tissue. All membrane-localized enzymes are coloured dark green in the image. First, dihydroxyacetone phosphate (or glycerone phosphate) from glycolysis is used by the cytosolic enzyme glycerol-3-phosphate dehydrogenase [NAD(+)] to synthesize sn-glycerol 3-phosphate. Second, the mitochondrial outer membrane enzyme glycerol-3-phosphate acyltransferase esterifies an acyl-group to the sn-1 position of sn-glycerol 3-phosphate to form 1-acyl-sn-glycerol 3-phosphate (lysophosphatidic acid or LPA). The next three steps are localized to the endoplasmic reticulum membrane. The enzyme 1-acyl-sn-glycerol-3-phosphate acyltransferase converts LPA into phosphatidic acid (1,2-diacyl-sn-glycerol 3-phosphate) by esterifying an acyl-group to the sn-2 position of the glycerol backbone. Next, magnesium-dependent phosphatidate phosphatase catalyzes the conversion of phosphatidic acid into diacylglycerol. Last, the enzyme diacylglycerol O-acyltransferase synthesizes triacylglycerol from diacylglycerol and a fatty acyl-CoA.

Reactions and transport
1. NADH + Dihydroxyacetone phosphate + Hydrogen Ion => NAD + Glycerol 3-phosphate; catalysed by Glycerol-3-phosphate dehydrogenase [NAD(+)], cytoplasmic (Gpd1l)
2. Palmityl-CoA + Glycerol 3-phosphate => Coenzyme A + LPA(16:0/0:0); catalysed by Glycerol-3-phosphate acyltransferase 2, mitochondrial (Gpat2)
3. Transport: LPA(16:0/0:0) [Mitochondrial Outer Membrane] => LPA(16:0/0:0) [Endoplasmic Reticulum Membrane]
4. LPA(16:0/0:0) + Eicosadienoyl-CoA => Coenzyme A + PA(16:0/20:2(11Z,14Z)); catalysed by 1-acylglycerol-3-phosphate O-acyltransferase 1
5. Water + PA(16:0/20:2(11Z,14Z)) => DG(16:0/20:2(11Z,14Z)/0:0) + Phosphate; catalysed by Lipin 2
6. DG(16:0/20:2(11Z,14Z)/0:0) + Erucoyl-CoA => Coenzyme A + TG(16:0/20:2(11Z,14Z)/22:1(13Z)); catalysed by Diacylglycerol O-acyltransferase (Dgat1)

Linked pathways
Glycolysis via Dihydroxyacetone phosphate

Proteins
Glycerol-3-phosphate dehydrogenase [NAD(+)] (Gpd1l, D3ZAP9); Glycerol-3-phosphate acyltransferase 2, mitochondrial (Gpat2, D3ZI76); 1-acylglycerol-3-phosphate O-acyltransferase 1; Lipin 2; Diacylglycerol O-acyltransferase 1 (Dgat1, Q9ERM3)

Metabolites
Coenzyme A; DG(16:0/20:2(11Z,14Z)/0:0); Dihydroxyacetone phosphate; Eicosadienoyl-CoA; Erucoyl-CoA; Glycerol 3-phosphate; Hydrogen Ion; LPA(16:0/0:0); NAD; NADH; PA(16:0/20:2(11Z,14Z)); Palmityl-CoA; Phosphate; TG(16:0/20:2(11Z,14Z)/22:1(13Z)); Water